One subsystem of Carnobacterium_maltaromaticum_A35_bc79_testmultiplegenomes (TheMEMOLab/SalmonMicrobialGenomeAtlas_SMGA), a genome-scale metabolic model of Carnobacterium maltaromaticum: 4 reactions and 12 genes.
The model file names no subsystems; reactions are grouped by the subsystem or pathway that their identifiers have in BiGG, VMH, KEGG or MetaCyc, so a group may be only a fragment of its pathway.

- D-Mannose 6-phosphate <=> D-Mannose 1-phosphate in the cytosol. D mannose 6 phosphate 1 6 phosphomutase (EC 5.4.2.8), encoded by Carnobacterium_maltaromaticum_A35_bc79__testmultiplegenomes.RAST.CDS.3098 or Carnobacterium_maltaromaticum_A35_bc79__testmultiplegenomes.RAST.CDS.1330 or Carnobacterium_maltaromaticum_A35_bc79__testmultiplegenomes.RAST.CDS.1329.
- ATP + D-Fructose 1-phosphate => ADP + H+ + D-Fructose 1,6-bisphosphate in the cytosol. ATP D fructose 1 phosphate 6 phosphotransferase (EC 2.7.1.56), encoded by (Carnobacterium_maltaromaticum_A35_bc79__testmultiplegenomes.RAST.CDS.2349 or Carnobacterium_maltaromaticum_A35_bc79__testmultiplegenomes.RAST.CDS.142) and (Carnobacterium_maltaromaticum_A35_bc79__testmultiplegenomes.RAST.CDS.142 or Carnobacterium_maltaromaticum_A35_bc79__testmultiplegenomes.RAST.CDS.2829).
- D-Fructose 1-phosphate <=> Dihydroxyacetone phosphate + D-Glyceraldehyde in the cytosol. D Fructose 1 phosphate D glyceraldehyde 3 phosphate lyase (EC 4.1.2.13), encoded by Carnobacterium_maltaromaticum_A35_bc79__testmultiplegenomes.RAST.CDS.215 or Carnobacterium_maltaromaticum_A35_bc79__testmultiplegenomes.RAST.CDS.214.
- L Sorbose + nprsphis <=> srbL1p + phis in the cytosol. Protein Npai phosphohistidine sugar Npai phosphotransferase (EC 2.7.1.69), encoded by Carnobacterium_maltaromaticum_A35_bc79__testmultiplegenomes.RAST.CDS.1203 or Carnobacterium_maltaromaticum_A35_bc79__testmultiplegenomes.RAST.CDS.136 or Carnobacterium_maltaromaticum_A35_bc79__testmultiplegenomes.RAST.CDS.4320 or Carnobacterium_maltaromaticum_A35_bc79__testmultiplegenomes.RAST.CDS.1202.

Subsystem: Fructose and mannose metabolism